Path2Models BMID000000140577: Lysine biosynthesis
Organism: Muricauda ruestringensis (strain DSM 13258 / LMG 19739 / B1)
19 reactions and 29 genes.
The model assigns no subsystems; reactions are grouped by the KEGG pathway of their KEGG reaction, so a group may be only a fragment of its pathway. Arrows are two-way because the pipeline did not curate directions.

- ATP + L-aspartate(1-) ⇌ 4-phosphonato-L-aspartic acid(2-) + ADP in the intracellular. ATP:L-aspartate 4-phosphotransferase (EC 2.7.2.4), encoded by Murru_1653 or Murru_2447 or MetaCyc_GI6V_1672_MONOMER. KEGG R00480.
- H(+) + 4-phosphonato-L-aspartic acid(2-) + NADPH ⇌ L-aspartate 4-semialdehyde + NADP(+) + phosphate in the intracellular. L-Aspartate-4-semialdehyde:NADP+ oxidoreductase (phosphorylating) (EC 1.2.1.11), encoded by Murru_1251 or MetaCyc_GI6V_1266_MONOMER. KEGG R02291.
- H(+) + NADH(2-) + L-aspartate 4-semialdehyde ⇌ L-homoserine zwitterion + NAD(+) in the intracellular. L-Homoserine:NAD+ oxidoreductase (EC 1.1.1.3), encoded by Murru_2447. KEGG R01773.
- H(+) + L-aspartate 4-semialdehyde + NADPH ⇌ L-homoserine zwitterion + NADP(+) in the intracellular. L-homoserine:NADP+ oxidoreductase (EC 1.1.1.3), encoded by Murru_2447 or MetaCyc_GI6V_1980_MONOMER or MetaCyc_GI6V_2487_MONOMER. KEGG R01775.
- H(+) + NADPH + (S)-2,3-dihydrodipicolinate ⇌ (S)-2,3,4,5-tetrahydrodipicolinate(2-) + NADP(+) in the intracellular. 2,3,4,5-Tetrahydrodipicolinate:NADP+ oxidoreductase (EC 1.3.1.26), encoded by Murru_0253. KEGG R04199.
- H2O + L-saccharopine + NADP(+) ⇌ H(+) + allysine zwitterion + NADPH + L-glutamate in the intracellular. N6-(L-1,3-Dicarboxypropyl)-L-lysine:NADP+ oxidoreductase (EC 1.5.1.10, 1.5.1.9), encoded by MetaCyc_GI6V_1014_MONOMER. KEGG R02315.
- H(+) + H2O + (S)-2,3,4,5-tetrahydrodipicolinate(2-) + L-glutamate ⇌ 2-oxoglutarate + (2S,6S)-2,6-diaminopimelic acid dizwitterion in the intracellular. LL-2,6-diaminoheptanedioate:2-oxoglutarate aminotransferase (EC 2.6.1.83), encoded by MetaCyc_GI6V_2001_MONOMER. KEGG R07613.
- (2S,6S)-2,6-diaminopimelic acid dizwitterion ⇌ meso-2,6-diaminopimelic acid dizwitterion in the intracellular. LL-2,6-Diaminoheptanedioate 2-epimerase (EC 5.1.1.7), encoded by Murru_0007 or MetaCyc_GI6V_7_MONOMER. KEGG R02735.
- H(+) + meso-2,6-diaminopimelic acid dizwitterion ⇌ CO(2) + L-lysinium(1+) in the intracellular. meso-2,6-diaminoheptanedioate carboxy-lyase (L-lysine-forming) (EC 4.1.1.20), encoded by Murru_0355 or MetaCyc_GI6V_357_MONOMER. KEGG R00451.
- H(+) + UDP-N-acetylmuramoyl-L-alanyl-D-gamma-glutamyl-meso-2,6-diaminoheptanedioate(4-) + ADP + phosphate ⇌ ATP + meso-2,6-diaminopimelic acid dizwitterion + UDP-N-acetylmuramoyl-L-alanyl-D-glutamate(4-) in the intracellular. UDP-N-acetylmuramoyl-L-alanyl-D-glutamate:(L)-meso-2,6-diaminoheptanedioate gamma-ligase (ADP-forming) (EC 6.3.2.13), encoded by Murru_2011 or MetaCyc_GI6V_2037_MONOMER. KEGG R02788.
- acetate + (2S,6S)-2,6-diaminopimelic acid dizwitterion ⇌ N-acetyl-LL-2,6-diaminopimelate(1-) + H2O in the intracellular. N6-Acetyl-LL-2,6-diaminoheptanedioate amidohydrolase (EC 3.5.1.47), encoded by MetaCyc_GI6V_3280_MONOMER. KEGG R02733.
- succinate(2-) + (2S,6S)-2,6-diaminopimelic acid dizwitterion ⇌ N-(3-carboxylatopropionyl)-LL-2,6-diaminopimelate(2-) + H2O in the intracellular. N-Succinyl-LL-2,6-diaminoheptanedioate amidohydrolase (EC 3.5.1.18), encoded by MetaCyc_GI6V_947_MONOMER. KEGG R02734.
- L-2-succinylamino-6-oxoheptanedioate(3-) + L-glutamate ⇌ N-(3-carboxylatopropionyl)-LL-2,6-diaminopimelate(2-) + 2-oxoglutarate in the intracellular. N-Succinyl-L-2,6-diaminoheptanedioate:2-oxoglutarate amino-transferase (EC 2.6.1.17), encoded by MetaCyc_GI6V_943_MONOMER. KEGG R04475.
- H(+) + NADH(2-) + (S)-2,3-dihydrodipicolinate ⇌ (S)-2,3,4,5-tetrahydrodipicolinate(2-) + NAD(+) in the intracellular. 2,3,4,5-Tetrahydrodipicolinate:NAD+ oxidoreductase (EC 1.3.1.26), encoded by Murru_0253. KEGG R04198.
- H2O + (S)-2,3,4,5-tetrahydrodipicolinate(2-) + succinyl-CoA(5-) ⇌ CoA + L-2-succinylamino-6-oxoheptanedioate(3-) in the intracellular. Succinyl-CoA:2,3,4,5-tetrahydropyridine-2,6-dicarboxylate N-succinyltransferase (EC 2.3.1.117), encoded by Murru_0335. KEGG R04365.
- H(+) + H2O + (S)-2,3,4,5-tetrahydrodipicolinate(2-) ⇌ (S)-2-amino-6-oxopimelate in the intracellular. R04336 (EC 3.5.99.-), no gene assigned. KEGG R04336.
- pyruvate + L-aspartate 4-semialdehyde ⇌ H(+) + H2O + (4S)-4-hydroxy-2,3,4,5-tetrahydro-(2S)-dipicolinate in the intracellular. L-aspartate-4-semialdehyde hydro-lyase [adding pyruvate and cyclizing; (2S,4S)-4-hydroxy-2,3,4,5-tetrahydrodipicolinate-forming] (EC 4.3.3.-, 4.3.3.7), encoded by Murru_0611 or Murru_3464 or MetaCyc_GI6V_616_MONOMER or MetaCyc_GI6V_3512_MONOMER. KEGG R10147.
- H(+) + UDP-N-acetylmuramoyl-L-alanyl-D-glutamyl-6-carboxy-L-lysyl-D-alanyl-D-alanine + ADP + phosphate ⇌ UDP-N-acetylmuramoyl-L-alanyl-D-gamma-glutamyl-meso-2,6-diaminoheptanedioate(4-) + ATP + D-alanyl-D-alanine in the intracellular. UDP-N-acetylmuramoyl-L-alanyl-D-glutamyl-meso-2,6-diaminoheptanedioate:D-alanyl-D-alanine ligase(ADP-forming) (EC 6.3.2.10, 6.3.2.15), encoded by Murru_0738 or MetaCyc_GI6V_743_MONOMER. KEGG R04617.
- H2O + but-1-ene-1,2,4-tricarboxylate ⇌ (2R)-homocitrate in the intracellular. 2-Hydroxybutane-1,2,4-tricarboxylate hydro-lyase (EC 4.2.1.114, 4.2.1.36, 4.2.1.79), encoded by Murru_2220 or Murru_2634 or Murru_3358. KEGG R03444.

Genes: Murru_1653, Murru_2447, MetaCyc_GI6V_1672_MONOMER, Murru_1251, MetaCyc_GI6V_1266_MONOMER, MetaCyc_GI6V_1980_MONOMER, MetaCyc_GI6V_2487_MONOMER, Murru_0738, MetaCyc_GI6V_743_MONOMER, Murru_0611, Murru_3464, MetaCyc_GI6V_616_MONOMER, MetaCyc_GI6V_3512_MONOMER, Murru_0253, Murru_0335, Murru_0007, MetaCyc_GI6V_7_MONOMER, Murru_0355, MetaCyc_GI6V_357_MONOMER, Murru_2011, MetaCyc_GI6V_2037_MONOMER, Murru_2220, Murru_2634, Murru_3358, MetaCyc_GI6V_3280_MONOMER, MetaCyc_GI6V_1014_MONOMER, MetaCyc_GI6V_947_MONOMER, MetaCyc_GI6V_2001_MONOMER, MetaCyc_GI6V_943_MONOMER